Vibrio_SEED_model (ashi198/FBA_analysis): Cysteine and methionine metabolism
Organism: an organism or community that the file does not name
18 reactions and 21 genes.
The model file names no subsystems; reactions are grouped by the subsystem or pathway that their identifiers have in BiGG, VMH, KEGG or MetaCyc, so a group may be only a fragment of its pathway.

1. acetyl CoA L serine O acetyltransferase (rxn00423_c0), EC 2.3.1.30
   Acetyl-CoA + L-Serine -> CoA + O-Acetyl-L-serine  (cytosol_0)
   Genes: fig|6666666.1014822.peg.1111

2. O3 acetyl L serine hydrogen sulfide 2 amino 2 carboxyethyltransferase (rxn00649_c0), EC 2.5.1.47, 2.5.1.65
   H2S + O-Acetyl-L-serine -> Acetate + L-Cysteine  (cytosol_0)
   Genes: fig|6666666.1014822.peg.2415

3. O-Acetyl-L-homoserine succinate-lyase (adding cysteine) (rxn02302_c0), EC 2.5.1.48
   L-Cysteine + O-Acetyl-L-homoserine <-> Acetate + H+ + Cystathionine  (cytosol_0)
   Genes: fig|6666666.1014822.peg.82

4. L Cysteine hydrogen sulfide lyase deaminating pyruvate forming (rxn00566_c0), EC 4.1.99.1, 4.4.1.1, 4.4.1.28
   H2O + L-Cysteine -> NH3 + Pyruvate + H+ + H2S  (cytosol_0)
   Genes: fig|6666666.1014822.peg.4627

5. 3-Mercaptopyruvate:cyanide sulfurtransferase (rxn02229_c0), EC 2.8.1.2
   Sulfite + Mercaptopyruvate <-> Pyruvate + H2S2O3  (cytosol_0)
   Genes: fig|6666666.1014822.peg.4571

6. 3-sulfolactate bisulfite-lyase (rxn07449_c0), EC 4.4.1.24
   3-Sulfolactate <-> Pyruvate + Sulfite  (cytosol_0)
   Genes: fig|6666666.1014822.peg.4469 or fig|6666666.1014822.peg.2563 or fig|6666666.1014822.peg.4513

7. O acetyl L homoserine acetate lyase L homocysteine forming (rxn06078_c0)
   H2S2O3 + O-Acetyl-L-homoserine + trdrd -> Acetate + H+ + Sulfite + Homocysteine + trdox  (cytosol_0)
   Genes: fig|6666666.1014822.peg.1614 or fig|6666666.1014822.peg.382

8. 5 Methyltetrahydropteroyltri L glutamate L homocysteine S methyltransferase (rxn03052_c0), EC 2.1.1.14
   Homocysteine + 5-Methyltetrahydropteroyltri-L-glutamate <-> L-Methionine + Tetrahydropteroyltri-L-glutamate  (cytosol_0)
   Genes: fig|6666666.1014822.peg.2794 or fig|6666666.1014822.peg.1199

9. ATP L methionine S adenosyltransferase (rxn00126_c0), EC 2.5.1.6
   H2O + ATP + L-Methionine -> Phosphate + PPi + S-Adenosyl-L-methionine + H+  (cytosol_0)
   Genes: fig|6666666.1014822.peg.2058

10. 5-Methyltetrahydrofolate:L-homocysteine S-methyltransferase (rxn00693_c0), EC 2.1.1.13
   Homocysteine + 5-Methyltetrahydrofolate <-> L-Methionine + Tetrahydrofolate  (cytosol_0)
   Genes: fig|6666666.1014822.peg.1694

11. S-Adenosyl-L-homocysteine hydrolase (rxn00141_c0), EC 3.3.1.1
   H2O + S-Adenosyl-homocysteine <-> Homocysteine + Adenosine  (cytosol_0)
   Genes: fig|6666666.1014822.peg.4847 or fig|6666666.1014822.peg.1165 or fig|6666666.1014822.peg.3959 or fig|6666666.1014822.peg.4653

12. O4 succinyl L homoserine hydrogen sulfide S 3 amino 3 carboxypropyltransferase (rxn05957_c0), EC 2.5.1.-, 2.5.1.48
   H2S + O-Succinyl-L-homoserine -> Succinate + Homocysteine  (cytosol_0)
   Genes: fig|6666666.1014822.peg.382 or fig|6666666.1014822.peg.1614

13. O acetyl L homoserine hydrogen sulfide S 3 amino 3 carboxypropyltransferase (rxn00952_c0), EC 2.5.1.49, 4.2.99.10
   H2S + O-Acetyl-L-homoserine -> Acetate + Homocysteine  (cytosol_0)
   Genes: fig|6666666.1014822.peg.1614 or fig|6666666.1014822.peg.382

14. Methylthioadenosine methylthioribohydrolase (rxn01021_c0), EC 3.2.2.16, 3.2.2.9
   H2O + 5-Methylthioadenosine <-> Adenine + 5-Methylthio-D-ribose  (cytosol_0)
   Genes: fig|6666666.1014822.peg.1543 and fig|6666666.1014822.peg.1543

15. S-Adenosyl-L-homocysteine homocysteinylribohydrolase (rxn00143_c0), EC 3.2.2.9
   H2O + S-Adenosyl-homocysteine <-> Adenine + S-Ribosylhomocysteine  (cytosol_0)
   Genes: fig|6666666.1014822.peg.1543 and fig|6666666.1014822.peg.1543

16. 3-Mercaptolactate:NAD+ oxidoreductase (rxn02228_c0), EC 1.1.1.27
   NAD + 3-Mercaptolactate <-> NADH + H+ + Mercaptopyruvate  (cytosol_0)
   Genes: fig|6666666.1014822.peg.3746

17. Succinyl-CoA:L-homoserine O-succinyltransferase (rxn01304_c0), EC 2.3.1.46
   Succinyl-CoA + L-Homoserine -> CoA + O-Succinyl-L-homoserine  (cytosol_0)
   Genes: fig|6666666.1014822.peg.500

18. O Succinyl L homoserine succinate lyase deaminating 2 oxobutanoate forming (rxn00740_c0), EC 2.5.1.48, 4.3.1.-
   H2O + O-Succinyl-L-homoserine -> NH3 + Succinate + H+ + 2-Oxobutyrate  (cytosol_0)
   Genes: fig|6666666.1014822.peg.82